One subsystem of SRR9275390.asm1 (Gibbons-Lab/2021_microbiome_course_data), a genome-scale metabolic model of an organism or community that the file does not name: 83 reactions and 45 genes.
The model file names no subsystems; reactions are grouped by the subsystem or pathway that their identifiers have in BiGG, VMH, KEGG or MetaCyc, so a group may be only a fragment of its pathway.

reaction | equation | compartment | EC | gene rule | PMID
Adenine deaminase | Adenine + H2O + H+ -> Hypoxanthine + Ammonium | cytosol | 3.5.4.2 | k141_32_104 | -
Hypoxanthine phosphoribosyltransferase (Hypoxanthine) | Hypoxanthine + 5-Phospho-alpha-D-ribose 1-diphosphate -> IMP + Diphosphate | cytosol | 2.4.2.8 | k141_16_89 | -
Purine-nucleoside phosphorylase (Deoxyinosine) | Deoxyinosine + Phosphate <-> 2-Deoxy-D-ribose 1-phosphate + Hypoxanthine | cytosol | 2.4.2.1, 2.4.2.4 | - | -
Thymidine phosphorylase | Phosphate + Thymidine <-> 2-Deoxy-D-ribose 1-phosphate + Thymine | cytosol | 2.4.2.2, 2.4.2.4 | - | -
Adenylate kinase | AMP + ATP <-> 2 ADP | cytosol | 2.7.4.3 | k141_28_48 | -
Adentylate kinase (GTP) | AMP + GTP <-> ADP + GDP | cytosol | 2.7.4.10, 2.7.4.4 | k141_28_48 | -
Adenylate cyclase | ATP -> CAMP + Diphosphate | cytosol | 4.6.1.1 | k141_35_67 | -
3',5'-cyclic-nucleotide phosphodiesterase | CAMP + H2O -> AMP + H+ | cytosol | 3.1.4.17, 3.1.4.53 | - | -
Adenosine kinase | Adenosine + ATP -> ADP + AMP + H+ | cytosol | 2.7.1.20, 2.7.1.74 | k141_28_48 | -
ADPribose diphosphatase | ADPribose + H2O -> AMP + 2 H+ + Alpha-D-Ribose 5-phosphate | cytosol | 3.6.1.13 | k141_39_229 or k141_39_233 | -
Adenine phosphoribosyltransferase | Adenine + 5-Phospho-alpha-D-ribose 1-diphosphate -> AMP + Diphosphate | cytosol | 2.4.2.7, 2.4.2.8 | k141_16_89 or k141_39_11 | -
Ap4A synthetase | 2 ATP + H+ -> P1,P4-Bis(5'-adenosyl) tetraphosphate + Diphosphate | cytosol | 2.7.7 | k141_16_118 | -
Ap4A hydrolase | P1,P4-Bis(5'-adenosyl) tetraphosphate + H2O -> 2 ADP + 2 H+ | cytosol | 3.6.1.41 | - | -
ATP amine hydrolysis (spontaneous) | ATP + H2O + H+ -> ITP + Ammonium | cytosol | 3.5.4.17, 3.5.4.18 | none (spontaneous) | -
Adentylate kinase (ITP) | AMP + ITP <-> ADP + IDP | cytosol | - | k141_28_48 | -
Nucleoside triphosphate pyrophosphorylase (itp) | H2O + ITP -> H+ + IMP + Diphosphate | cytosol | 3.6.1.-, 3.6.1.8, 3.6.1.9 | k141_36_52 or k141_5_36 | -
Cytosine deaminase | Cytosine + H2O + H+ -> Ammonium + Uracil | cytosol | 3.5.4.1 | k141_25_25 or k141_9_7 | -
Dihydrouracil dehydrogenase (NAD) | 5,6-dihydrouracil + Nicotinamide adenine dinucleotide <-> H+ + Nicotinamide adenine dinucleotide - reduced + Uracil | cytosol | 1.3.1.1 | k141_60_75 | -
Pyrimidine-nucleoside phosphorylase (uracil) | Phosphate + Uridine <-> Alpha-D-Ribose 1-phosphate + Uracil | cytosol | 2.4.2.2, 2.4.2.3 | - | -
Purine-nucleoside phosphorylase (Xanthosine) | Phosphate + Xanthosine <-> Alpha-D-Ribose 1-phosphate + Xanthine | cytosol | 2.4.2.-, 2.4.2.1 | - | -
Xanthine phosphoribosyltransferase | 5-Phospho-alpha-D-ribose 1-diphosphate + Xanthine -> Diphosphate + Xanthosine 5'-phosphate | cytosol | 2.4.2.22, 2.4.2.8 | k141_16_89 or k141_35_81 | -
Uracil phosphoribosyltransferase | 5-Phospho-alpha-D-ribose 1-diphosphate + Uracil -> Diphosphate + UMP | cytosol | 2.4.2.9 | k141_6_37 | -
UMP kinase | ATP + UMP <-> ADP + UDP | cytosol | 2.7.4.14, 2.7.4.22, 2.7.4.4 | k141_39_19 or k141_7_61 or (k141_39_19 and k141_7_61) | -
Cytidylate kinase (CMP) | ATP + CMP <-> ADP + CDP | cytosol | 2.7.4.14, 2.7.4.25 | k141_39_19 | -
Nucleoside-diphosphate kinase (ATP:CDP) | ATP + CDP <-> ADP + CTP | cytosol | 2.7.4.6 | k141_28_48 | -
Nucleoside-triphosphatase (CTP) | CTP + H2O -> CDP + H+ + Phosphate | cytosol | 3.6.1.15, 3.6.1.5 | k141_5_37 | -
Pyruvate kinase(4) | CDP + H+ + Phosphoenolpyruvate -> CTP + Pyruvate | cytosol | 2.7.1.40 | k141_39_228 | -
Nucleoside triphosphate pyrophosphorylase (ctp) | CTP + H2O -> CMP + H+ + Diphosphate | cytosol | 3.6.1.65, 3.6.1.8, 3.6.1.9 | k141_32_99 or k141_33_85 | -
Ribonucleoside triphosphate reductase  CTP | CTP + Reduced thioredoxin -> DCTP + H2O + Oxidized thioredoxin | cytosol | 1.17.4.2 | k141_16_11 or k141_45_4 or (k141_16_10 and k141_16_11) | -
DCTP deaminase | DCTP + H2O + H+ -> DUTP + Ammonium | cytosol | 3.5.4.13 | k141_9_2 | -
DUTP diphosphatase | DUTP + H2O -> DUMP + H+ + Diphosphate | cytosol | 3.6.1.-, 3.6.1.23, 3.6.1.9 | k141_36_52 or k141_44_16 or k141_5_36 | -
Thymidylate synthase | DUMP + 5,10-Methylenetetrahydrofolate -> 7,8-Dihydrofolate + DTMP | cytosol | 2.1.1.45 | k141_16_106 | -
DTMP kinase | ATP + DTMP <-> ADP + DTDP | cytosol | 2.7.4.12, 2.7.4.13, 2.7.4.9 | k141_60_15 | -
Nucleoside-diphosphate kinase (ATP:dTDP) | ATP + DTDP <-> ADP + DTTP | cytosol | 2.7.4.6 | k141_28_48 | -
Uridylate kinase (dUMP) | ATP + DUMP <-> ADP + DUDP | cytosol | 2.7.4.13, 2.7.4.4, 2.7.4.9 | k141_39_19 or k141_60_15 or k141_7_61 | -
Nucleoside-diphosphate kinase (ATP:dUDP) | ATP + DUDP <-> ADP + DUTP | cytosol | 2.7.4.6 | k141_28_48 | -
Nucleoside-diphosphate kinase (ATP:dCDP) | ATP + DCDP <-> ADP + DCTP | cytosol | 2.7.4.6 | k141_28_48 | -
Nucleoside triphosphate pyrophosphorylase (dctp) | DCTP + H2O -> DCMP + H+ + Diphosphate | cytosol | 3.6.1.12, 3.6.1.65, 3.6.1.9 | k141_32_99 or k141_33_85 | -
Cytidylate kinase (dCMP) | ATP + DCMP <-> ADP + DCDP | cytosol | 2.7.4.13, 2.7.4.14, 2.7.4.25 | k141_39_19 | -
Ribonucleoside-triphosphate reductase (CTP) (flavodoxin) | CTP + Flavodoxin (reduced) - obsolete -> DCTP + Flavodoxin (oxidized) - obsolete + H2O | cytosol | - | k141_16_11 or (k141_16_10 and k141_16_11) | -
Ribonucleoside-diphosphate reductase (CDP) | CDP + Reduced thioredoxin -> DCDP + H2O + Oxidized thioredoxin | cytosol | 1.17.4.1 | k141_21_10 or k141_45_4 or (k141_21_10 and k141_21_8) or (k141_21_10 and k141_21_11 and k141_21_8) | -
Ribonucleoside-diphosphate reductase (CDP) (glutaredoxin) | CDP + Glutaredoxin (reduced) -> DCDP + Glutaredoxin (oxidized) + H2O | cytosol | - | k141_21_10 and k141_21_8 | -
Deoxyadenylate kinase | ATP + DAMP <-> ADP + DADP | cytosol | 2.7.4.11, 2.7.4.13, 2.7.4.3 | k141_28_48 | -
Nucleoside-diphosphate kinase (ATP:dADP) | ATP + DADP <-> ADP + DATP | cytosol | 2.7.4.6 | k141_28_48 | -
DATP amine hydrolysis (spontaneous) | DATP + H2O + H+ -> DITP(4-) + Ammonium | cytosol | - | none (spontaneous) | -
Nucleoside triphosphate pyrophosphorylase (ditp) | DITP(4-) + H2O -> DIMP C10H12N4O7P + H+ + Diphosphate | cytosol | 3.6.1.-, 3.6.1.66 | k141_36_52 or k141_5_36 | -
5'-nucleotidase (dIMP) | DIMP C10H12N4O7P + H2O -> Deoxyinosine + Phosphate | cytosol | - | - | -
Diguanylate cyclase | 2 GTP -> Cyclic diguanosine monophosphate + 2 Diphosphate | cytosol | - | k141_17_134 or k141_17_135 or k141_25_1 or k141_25_7 | -
GTP diphosphohydrolase | GTP + 2 H2O -> GMP + 2 H+ + 2 Phosphate | cytosol | 3.6.1.5 | k141_44_15 | -
Guanylate kinase (GMP:ATP) | ATP + GMP <-> ADP + GDP | cytosol | 2.7.4.8 | k141_18_28 | -
GTP amine hydrolysis (spontaneous) | GTP + H2O + H+ -> Ammonium + XTP | cytosol | - | none (spontaneous) | -
Nucleoside triphosphate pyrophosphorylase (xtp) | H2O + XTP -> H+ + Diphosphate + Xanthosine 5'-phosphate | cytosol | 3.6.1.-, 3.6.1.66 | k141_36_52 or k141_5_36 | -
Guanine deaminase | Guanine + H2O + H+ -> Ammonium + Xanthine | cytosol | 3.5.4.3 | k141_9_7 | -
Guanine phosphoribosyltransferase | Guanine + 5-Phospho-alpha-D-ribose 1-diphosphate -> GMP + Diphosphate | cytosol | 2.4.2.22, 2.4.2.7, 2.4.2.8 | k141_16_89 or k141_39_11 | -
Inosine hydrolase | H2O + Inosine -> Hypoxanthine + D-Ribose | cytosol | 3.2.2.1, 3.2.2.2, 3.2.2.8 | k141_17_143 or k141_25_80 | -
Linear diguanylate phosphodiesterase | 5-Phosphoguanylyl(3->5)guanosine + H2O -> 2 GMP + H+ | cytosol | - | - | -
Nucleoside-diphosphate kinase (ATP:GDP) | ATP + GDP <-> ADP + GTP | cytosol | 2.7.4.6 | k141_28_48 | -
Nucleoside-diphosphate kinase (ATP:UDP) | ATP + UDP <-> ADP + UTP | cytosol | 2.7.4.6 | k141_28_48 | -
Nucleoside triphosphate pyrophosphorylase (utp) | H2O + UTP -> H+ + Diphosphate + UMP | cytosol | 3.6.1.8, 3.6.1.9 | k141_36_52 or k141_5_36 | -
Ribonucleoside triphosphate reductase  UTP | Reduced thioredoxin + UTP -> DUTP + H2O + Oxidized thioredoxin | cytosol | 1.17.4.2 | k141_16_11 or k141_45_4 or (k141_16_10 and k141_16_11) | -
Ribonucleoside-triphosphate reductase (UTP) (flavodoxin) | Flavodoxin (reduced) - obsolete + UTP -> DUTP + Flavodoxin (oxidized) - obsolete + H2O | cytosol | - | k141_16_11 or (k141_16_10 and k141_16_11) | -
Nicotinate-nucleotide adenylyltransferase | ATP + H+ + Nicotinate D-ribonucleotide <-> Deamino-NAD+ + Diphosphate | cytosol | 2.7.7.1, 2.7.7.18 | k141_39_185 | -
Nucleoside-triphosphatase (GTP) | GTP + H2O -> GDP + H+ + Phosphate | cytosol | 3.6.1.15, 3.6.1.5, 3.6.5.1, 3.6.5.2, 3.6.5.3, 3.6.5.4, 3.6.5.5, 3.6.5.6 | k141_12_16 or k141_28_62 or k141_39_122 or (k141_39_122 and k141_39_123) | -
Nucleoside triphosphate pyrophosphorylase (gtp) | GTP + H2O -> GMP + H+ + Diphosphate | cytosol | 3.6.1.-, 3.6.1.8, 3.6.1.9 | k141_21_10 or k141_33_85 or k141_36_52 or k141_5_36 | -
Nucleoside triphosphate tripolyhydrolase | GTP + H2O -> Guanosine + Inorganic triphosphate | cytosol | - | k141_39_70 | -
Pyruvate kinase(2) | H+ + Phosphoenolpyruvate + UDP -> Pyruvate + UTP | cytosol | 2.7.1.40 | k141_39_228 | -
Pyruvate kinase(3) | GDP + H+ + Phosphoenolpyruvate -> GTP + Pyruvate | cytosol | 2.7.1.40 | k141_39_228 | -
Ribonucleoside-diphosphate reductase (ADP) | ADP + Reduced thioredoxin -> DADP + H2O + Oxidized thioredoxin | cytosol | 1.17.4.1 | k141_21_10 or k141_45_4 or (k141_21_10 and k141_21_8) or (k141_21_10 and k141_21_11 and k141_21_8) | -
Ribonucleoside-diphosphate reductase (ADP) (glutaredoxin) | ADP + Glutaredoxin (reduced) -> DADP + Glutaredoxin (oxidized) + H2O | cytosol | - | k141_21_10 and k141_21_8 | -
Ribonucleoside-diphosphate reductase (GDP) | GDP + Reduced thioredoxin -> DGDP + H2O + Oxidized thioredoxin | cytosol | 1.17.4.1 | k141_21_10 or k141_45_4 or (k141_21_10 and k141_21_8) or (k141_21_10 and k141_21_11 and k141_21_8) | -
Deoxyguanylate kinase (dGMP:ATP) | ATP + DGMP <-> ADP + DGDP | cytosol | 2.7.4.12, 2.7.4.13, 2.7.4.8 | k141_18_28 | -
Nucleoside-diphosphate kinase (ATP:dGDP) | ATP + DGDP <-> ADP + DGTP | cytosol | 2.7.4.6 | k141_28_48 | -
Nucleoside triphosphate pyrophosphorylase (dgtp) | DGTP + H2O -> DGMP + H+ + Diphosphate | cytosol | 3.6.1.-, 3.6.1.19, 3.6.1.9 | k141_33_85 or k141_36_52 or k141_5_36 | -
Nucleoside triphosphate tripolyhydrolase | DGTP + H2O -> Deoxyguanosine + Inorganic triphosphate | cytosol | 3.1.5.1 | k141_39_70 | -
Ribonucleoside-diphosphate reductase (GDP) (glutaredoxin) | GDP + Glutaredoxin (reduced) -> DGDP + Glutaredoxin (oxidized) + H2O | cytosol | - | k141_21_10 and k141_21_8 | -
Ribonucleoside-diphosphate reductase (UDP) | Reduced thioredoxin + UDP -> DUDP + H2O + Oxidized thioredoxin | cytosol | 1.17.4.1 | k141_21_10 or k141_45_4 or (k141_21_10 and k141_21_8) or (k141_21_10 and k141_21_11 and k141_21_8) | -
Ribonucleoside-diphosphate reductase (UDP) (glutaredoxin) | Glutaredoxin (reduced) + UDP -> DUDP + Glutaredoxin (oxidized) + H2O | cytosol | - | k141_21_10 and k141_21_8 | -
Ribonucleoside triphosphate reductase  ATP | ATP + Reduced thioredoxin -> DATP + H2O + Oxidized thioredoxin | cytosol | 1.17.4.2 | k141_16_11 or k141_45_4 or (k141_16_10 and k141_16_11) | -
Ribonucleoside-triphosphate reductase (ATP) (flavodoxin) | ATP + Flavodoxin (reduced) - obsolete -> DATP + Flavodoxin (oxidized) - obsolete + H2O | cytosol | - | k141_16_11 or (k141_16_10 and k141_16_11) | -
Ribonucleoside triphosphate reductase  GTP | GTP + Reduced thioredoxin -> DGTP + H2O + Oxidized thioredoxin | cytosol | 1.17.4.2 | k141_16_11 or k141_45_4 or (k141_16_10 and k141_16_11) | -
Ribonucleoside-triphosphate reductase (GTP) (flavodoxin) | Flavodoxin (reduced) - obsolete + GTP -> DGTP + Flavodoxin (oxidized) - obsolete + H2O | cytosol | - | k141_16_11 or (k141_16_10 and k141_16_11) | -
Thymidine kinase (ATP:thymidine) | ATP + Thymidine -> ADP + DTMP + H+ | cytosol | 2.7.1.145, 2.7.1.21 | k141_60_15 | -
Xanthosine hydrolase | H2O + Xanthosine -> D-Ribose + Xanthine | cytosol | 3.2.2.1 | k141_25_80 | -

Subsystem: Nucleotide Salvage Pathway